Formation and hydrolysis of cholesterol esters in Homo sapiens
Subsystem of blankName (QuantitativeBiology/ai-hackathon-humangem), a genome-scale metabolic model of Homo sapiens. It holds 179 reactions and 4 genes.

1. MAR03537
   cholesterol-ester plasma pool -> 0.0001 cholesterol-ester-10,13,16,19-docosa + 0.0001 cholesterol-ester-10,13,16-docosa + 0.0001 cholesterol-ester-10-hepta + 0.0001 cholesterol-ester-11,14,17-eico + 0.0001 cholesterol-ester-11,14-eicosa + 0.0001 cholesterol-ester-11-docose + 0.0001 cholesterol-ester-11-eico + 0.0001 cholesterol-ester-12,15,18,21-tetracosa + 0.0001 cholesterol-ester-13,16,19-doco + 0.0001 cholesterol-ester-13,16-docosa + 0.0001 cholesterol-ester-13-docose + 0.0001 cholesterol-ester-13-eicose + 0.0001 cholesterol-ester-13-octade + 0.0001 cholesterol-ester-15-tetra + 0.0041 cholesterol-ester-4,7,10,13,16,19-doco + 0.0001 cholesterol-ester-4,7,10,13,16-docosa + 0.0071 cholesterol-ester-5,8,11,14,17-eico + 0.0001 cholesterol-ester-5,8,11-eico + 0.0001 cholesterol-ester-5-tetra + 0.0001 cholesterol-ester-6,9,12,15,18,21-tetra + 0.0001 cholesterol-ester-6,9,12,15,18-tetraco + 0.0001 cholesterol-ester-6,9,12,15-octa + 0.0001 cholesterol-ester-6,9-octa + 0.0001 cholesterol-ester-7,10,13,16,19-docosa + 0.0001 cholesterol-ester-7,10,13,16-docosa + 0.0406 cholesterol-ester-7-hexa + 0.0001 cholesterol-ester-7-octade + 0.0001 cholesterol-ester-7-tetrade + 0.0001 cholesterol-ester-8,11,14,17-eico + 0.0001 cholesterol-ester-8,11-eico + 0.0001 cholesterol-ester-9,12,15,18,21-tetra + 0.0001 cholesterol-ester-9,12,15,18-tetraco + 0.0001 cholesterol-ester-9-eicose + 0.0001 cholesterol-ester-9-heptade + 0.0001 cholesterol-ester-9-octa + 0.0001 cholesterol-ester-9-tetrade + 0.0518 cholesterol-ester-arach + 0.0001 cholesterol-ester-cis-vac + 0.005 cholesterol-ester-dihomo-gamma + 0.0001 cholesterol-ester-docosa + 0.0001 cholesterol-ester-eico + 0.0001 cholesterol-ester-gamma-lin + 0.0001 cholesterol-ester-heneico + 0.0001 cholesterol-ester-hepta + 0.0001 cholesterol-ester-hexacosa + 0.0001 cholesterol-ester-hexecose + 0.0001 cholesterol-ester-laur + 0.5254 cholesterol-ester-lin + 0.0061 cholesterol-ester-linolen + 0.0081 cholesterol-ester-myrist + 0.0001 cholesterol-ester-nanode + 0.1958 cholesterol-ester-ol + 0.138 cholesterol-ester-palm + 0.0001 cholesterol-ester-palmn + 0.0001 cholesterol-ester-penta + 0.0132 cholesterol-ester-stea + 0.0001 cholesterol-ester-tetraco + 0.0001 cholesterol-ester-trico + 0.0001 cholesterol-ester-tridec  (lysosome)

2. Steryl-ester acylhydrolase (MAR03584), EC 3.1.1.13
   cholesterol-ester-10,13,16,19-docosa + H2O -> 10,13,16,19-docosatetraenoic acid + cholesterol + H+  (lysosome)
   Genes: LIPA or CEL

3. Steryl-ester acylhydrolase (MAR03596), EC 3.1.1.13
   cholesterol-ester-10,13,16-docosa + H2O -> 10,13,16-docosatriynoic acid + cholesterol + H+  (lysosome)
   Genes: LIPA or CEL

4. Steryl-ester acylhydrolase (MAR03549), EC 3.1.1.13
   cholesterol-ester-10-hepta + H2O -> (10Z)-heptadecenoic acid + cholesterol + H+  (lysosome)
   Genes: LIPA or CEL

5. Steryl-ester acylhydrolase (MAR03582), EC 3.1.1.13
   cholesterol-ester-11,14,17-eico + H2O -> (11Z,14Z,17Z)-eicosatrienoic acid + cholesterol + H+  (lysosome)
   Genes: LIPA or CEL

6. Steryl-ester acylhydrolase (MAR03594), EC 3.1.1.13
   cholesterol-ester-11,14-eicosa + H2O -> (11Z,14Z)-eicosadienoic acid + cholesterol + H+  (lysosome)
   Genes: LIPA or CEL

7. Steryl-ester acylhydrolase (MAR03568), EC 3.1.1.13
   cholesterol-ester-11-docose + H2O -> cholesterol + cis-cetoleic acid + H+  (lysosome)
   Genes: LIPA or CEL

8. Steryl-ester acylhydrolase (MAR03561), EC 3.1.1.13
   cholesterol-ester-11-eico + H2O -> cholesterol + cis-gondoic acid + H+  (lysosome)
   Genes: LIPA or CEL

9. Steryl-ester acylhydrolase (MAR03585), EC 3.1.1.13
   cholesterol-ester-12,15,18,21-tetracosa + H2O -> 12,15,18,21-tetracosatetraenoic acid + cholesterol + H+  (lysosome)
   Genes: LIPA or CEL

10. Steryl-ester acylhydrolase (MAR03583), EC 3.1.1.13
   cholesterol-ester-13,16,19-doco + H2O -> 13,16,19-docosatrienoic acid + cholesterol + H+  (lysosome)
   Genes: LIPA or CEL

11. Steryl-ester acylhydrolase (MAR03595), EC 3.1.1.13
   cholesterol-ester-13,16-docosa + H2O -> (13Z,16Z)-docosadienoic acid + cholesterol + H+  (lysosome)
   Genes: LIPA or CEL

12. Steryl-ester acylhydrolase (MAR03567), EC 3.1.1.13
   cholesterol-ester-13-docose + H2O -> cholesterol + cis-erucic acid + H+  (lysosome)
   Genes: LIPA or CEL

13. Steryl-ester acylhydrolase (MAR03560), EC 3.1.1.13
   cholesterol-ester-13-eicose + H2O -> (13Z)-eicosenoic acid + cholesterol + H+  (lysosome)
   Genes: LIPA or CEL

14. Steryl-ester acylhydrolase (MAR03553), EC 3.1.1.13
   cholesterol-ester-13-octade + H2O -> (13Z)-octadecenoic acid + cholesterol + H+  (lysosome)
   Genes: LIPA or CEL

15. Steryl-ester acylhydrolase (MAR03571), EC 3.1.1.13
   cholesterol-ester-15-tetra + H2O -> cholesterol + H+ + nervonic acid  (lysosome)
   Genes: LIPA or CEL

16. Steryl-ester acylhydrolase (MAR03581), EC 3.1.1.13
   cholesterol-ester-4,7,10,13,16,19-doco + H2O -> cholesterol + DHA + H+  (lysosome)
   Genes: LIPA or CEL

17. Steryl-ester acylhydrolase (MAR03593), EC 3.1.1.13
   cholesterol-ester-4,7,10,13,16-docosa + H2O -> (4Z,7Z,10Z,13Z,16Z)-DPA + cholesterol + H+  (lysosome)
   Genes: LIPA or CEL

18. Steryl-ester acylhydrolase (MAR03577), EC 3.1.1.13
   cholesterol-ester-5,8,11,14,17-eico + H2O -> cholesterol + EPA + H+  (lysosome)
   Genes: LIPA or CEL

19. Steryl-ester acylhydrolase (MAR03564), EC 3.1.1.13
   cholesterol-ester-5,8,11-eico + H2O -> cholesterol + H+ + mead acid  (lysosome)
   Genes: LIPA or CEL

20. Steryl-ester acylhydrolase (MAR03543), EC 3.1.1.13
   cholesterol-ester-5-tetra + H2O -> cholesterol + H+ + physeteric acid  (lysosome)
   Genes: LIPA or CEL

21. Steryl-ester acylhydrolase (MAR03580), EC 3.1.1.13
   cholesterol-ester-6,9,12,15,18,21-tetra + H2O -> (6Z,9Z,12Z,15Z,18Z,21Z)-THA + cholesterol + H+  (lysosome)
   Genes: LIPA or CEL

22. Steryl-ester acylhydrolase (MAR03592), EC 3.1.1.13
   cholesterol-ester-6,9,12,15,18-tetraco + H2O -> (6Z,9Z,12Z,15Z,18Z)-TPA + cholesterol + H+  (lysosome)
   Genes: LIPA or CEL

23. Steryl-ester acylhydrolase (MAR03575), EC 3.1.1.13
   cholesterol-ester-6,9,12,15-octa + H2O -> cholesterol + H+ + stearidonic acid  (lysosome)
   Genes: LIPA or CEL

24. Steryl-ester acylhydrolase (MAR03557), EC 3.1.1.13
   cholesterol-ester-6,9-octa + H2O -> (6Z,9Z)-octadecadienoic acid + cholesterol + H+  (lysosome)
   Genes: LIPA or CEL

25. Steryl-ester acylhydrolase (MAR03578), EC 3.1.1.13
   cholesterol-ester-7,10,13,16,19-docosa + H2O -> cholesterol + DPA + H+  (lysosome)
   Genes: LIPA or CEL

26. Steryl-ester acylhydrolase (MAR03590), EC 3.1.1.13
   cholesterol-ester-7,10,13,16-docosa + H2O -> adrenic acid + cholesterol + H+  (lysosome)
   Genes: LIPA or CEL

27. Steryl-ester acylhydrolase (MAR03546), EC 3.1.1.13
   cholesterol-ester-7-hexa + H2O -> 7-palmitoleic acid + cholesterol + H+  (lysosome)
   Genes: LIPA or CEL

28. Steryl-ester acylhydrolase (MAR03556), EC 3.1.1.13
   cholesterol-ester-7-octade + H2O -> (7Z)-octadecenoic acid + cholesterol + H+  (lysosome)
   Genes: LIPA or CEL

29. Steryl-ester acylhydrolase (MAR03542), EC 3.1.1.13
   cholesterol-ester-7-tetrade + H2O -> (7Z)-tetradecenoic acid + cholesterol + H+  (lysosome)
   Genes: LIPA or CEL

30. Steryl-ester acylhydrolase (MAR03576), EC 3.1.1.13
   cholesterol-ester-8,11,14,17-eico + H2O -> cholesterol + H+ + omega-3-arachidonic acid  (lysosome)
   Genes: LIPA or CEL

31. Steryl-ester acylhydrolase (MAR03563), EC 3.1.1.13
   cholesterol-ester-8,11-eico + H2O -> 8,11-eicosadienoic acid + cholesterol + H+  (lysosome)
   Genes: LIPA or CEL

32. Steryl-ester acylhydrolase (MAR03579), EC 3.1.1.13
   cholesterol-ester-9,12,15,18,21-tetra + H2O -> (9Z,12Z,15Z,18Z,21Z)-TPA + cholesterol + H+  (lysosome)
   Genes: LIPA or CEL

33. Steryl-ester acylhydrolase (MAR03591), EC 3.1.1.13
   cholesterol-ester-9,12,15,18-tetraco + H2O -> (9Z,12Z,15Z,18Z)-TTA + cholesterol + H+  (lysosome)
   Genes: LIPA or CEL

34. Steryl-ester acylhydrolase (MAR03562), EC 3.1.1.13
   cholesterol-ester-9-eicose + H2O -> 9-eicosenoic acid + cholesterol + H+  (lysosome)
   Genes: LIPA or CEL

35. Steryl-ester acylhydrolase (MAR03550), EC 3.1.1.13
   cholesterol-ester-9-heptade + H2O -> 9-heptadecylenic acid + cholesterol + H+  (lysosome)
   Genes: LIPA or CEL

36. Steryl-ester acylhydrolase (MAR03555), EC 3.1.1.13
   cholesterol-ester-9-octa + H2O -> cholesterol + elaidate + H+  (lysosome)
   Genes: LIPA or CEL

37. Steryl-ester acylhydrolase (MAR03541), EC 3.1.1.13
   cholesterol-ester-9-tetrade + H2O -> (9E)-tetradecenoic acid + cholesterol + H+  (lysosome)
   Genes: LIPA or CEL

38. Steryl-ester acylhydrolase (MAR03589), EC 3.1.1.13
   cholesterol-ester-arach + H2O -> arachidonate + cholesterol + H+  (lysosome)
   Genes: LIPA or CEL
   Evidence: PMID 11230747, 8112342

39. Steryl-ester acylhydrolase (MAR03554), EC 3.1.1.13
   cholesterol-ester-cis-vac + H2O -> cholesterol + cis-vaccenic acid + H+  (lysosome)
   Genes: LIPA or CEL

40. Steryl-ester acylhydrolase (MAR03588), EC 3.1.1.13
   cholesterol-ester-dihomo-gamma + H2O -> cholesterol + dihomo-gamma-linolenate + H+  (lysosome)
   Genes: LIPA or CEL

41. Steryl-ester acylhydrolase (MAR03566), EC 3.1.1.13
   cholesterol-ester-docosa + H2O -> behenic acid + cholesterol + H+  (lysosome)
   Genes: LIPA or CEL

42. Steryl-ester acylhydrolase (MAR03559), EC 3.1.1.13
   cholesterol-ester-eico + H2O -> cholesterol + eicosanoate + H+  (lysosome)
   Genes: LIPA or CEL

43. Steryl-ester acylhydrolase (MAR03587), EC 3.1.1.13
   cholesterol-ester-gamma-lin + H2O -> cholesterol + gamma-linolenate + H+  (lysosome)
   Genes: LIPA or CEL

44. Steryl-ester acylhydrolase (MAR03565), EC 3.1.1.13
   cholesterol-ester-heneico + H2O -> cholesterol + H+ + heneicosanoic acid  (lysosome)
   Genes: LIPA or CEL

45. Steryl-ester acylhydrolase (MAR03548), EC 3.1.1.13
   cholesterol-ester-hepta + H2O -> cholesterol + H+ + margaric acid  (lysosome)
   Genes: LIPA or CEL

46. Steryl-ester acylhydrolase (MAR03572), EC 3.1.1.13
   cholesterol-ester-hexacosa + H2O -> cerotic acid + cholesterol + H+  (lysosome)
   Genes: LIPA or CEL

47. Steryl-ester acylhydrolase (MAR03573), EC 3.1.1.13
   cholesterol-ester-hexecose + H2O -> cholesterol + H+ + ximenic acid  (lysosome)
   Genes: LIPA or CEL

48. Steryl-ester acylhydrolase (MAR03538), EC 3.1.1.13
   cholesterol-ester-laur + H2O -> cholesterol + H+ + lauric acid  (lysosome)
   Genes: LIPA or CEL

49. Steryl-ester acylhydrolase (MAR03586), EC 3.1.1.13
   cholesterol-ester-lin + H2O -> cholesterol + H+ + linoleate  (lysosome)
   Genes: LIPA or CEL
   Evidence: PMID 11230747, 8112342

50. Steryl-ester acylhydrolase (MAR03574), EC 3.1.1.13
   cholesterol-ester-linolen + H2O -> cholesterol + H+ + linolenate  (lysosome)
   Genes: LIPA or CEL

51. Steryl-ester acylhydrolase (MAR03540), EC 3.1.1.13
   cholesterol-ester-myrist + H2O -> cholesterol + H+ + myristic acid  (lysosome)
   Genes: LIPA or CEL

52. MAR03622
   cholesterol-ester plasma pool <-> 0.0001 cholesterol-ester-10,13,16,19-docosa + 0.0001 cholesterol-ester-10,13,16-docosa + 0.0001 cholesterol-ester-10-hepta + 0.0001 cholesterol-ester-11,14,17-eico + 0.0001 cholesterol-ester-11,14-eicosa + 0.0001 cholesterol-ester-11-docose + 0.0001 cholesterol-ester-11-eico + 0.0001 cholesterol-ester-12,15,18,21-tetracosa + 0.0001 cholesterol-ester-13,16,19-doco + 0.0001 cholesterol-ester-13,16-docosa + 0.0001 cholesterol-ester-13-docose + 0.0001 cholesterol-ester-13-eicose + 0.0001 cholesterol-ester-13-octade + 0.0001 cholesterol-ester-15-tetra + 0.0041 cholesterol-ester-4,7,10,13,16,19-doco + 0.0001 cholesterol-ester-4,7,10,13,16-docosa + 0.0071 cholesterol-ester-5,8,11,14,17-eico + 0.0001 cholesterol-ester-5,8,11-eico + 0.0001 cholesterol-ester-5-tetra + 0.0001 cholesterol-ester-6,9,12,15,18,21-tetra + 0.0001 cholesterol-ester-6,9,12,15,18-tetraco + 0.0001 cholesterol-ester-6,9,12,15-octa + 0.0001 cholesterol-ester-6,9-octa + 0.0001 cholesterol-ester-7,10,13,16,19-docosa + 0.0001 cholesterol-ester-7,10,13,16-docosa + 0.0406 cholesterol-ester-7-hexa + 0.0001 cholesterol-ester-7-octade + 0.0001 cholesterol-ester-7-tetrade + 0.0001 cholesterol-ester-8,11,14,17-eico + 0.0001 cholesterol-ester-8,11-eico + 0.0001 cholesterol-ester-9,12,15,18,21-tetra + 0.0001 cholesterol-ester-9,12,15,18-tetraco + 0.0001 cholesterol-ester-9-eicose + 0.0001 cholesterol-ester-9-heptade + 0.0001 cholesterol-ester-9-octa + 0.0001 cholesterol-ester-9-tetrade + 0.0518 cholesterol-ester-arach + 0.0001 cholesterol-ester-cis-vac + 0.005 cholesterol-ester-dihomo-gamma + 0.0001 cholesterol-ester-docosa + 0.0001 cholesterol-ester-eico + 0.0001 cholesterol-ester-gamma-lin + 0.0001 cholesterol-ester-heneico + 0.0001 cholesterol-ester-hepta + 0.0001 cholesterol-ester-hexacosa + 0.0001 cholesterol-ester-hexecose + 0.0001 cholesterol-ester-laur + 0.5254 cholesterol-ester-lin + 0.0061 cholesterol-ester-linolen + 0.0081 cholesterol-ester-myrist + 0.0001 cholesterol-ester-nanode + 0.1958 cholesterol-ester-ol + 0.138 cholesterol-ester-palm + 0.0001 cholesterol-ester-palmn + 0.0001 cholesterol-ester-penta + 0.0132 cholesterol-ester-stea + 0.0001 cholesterol-ester-tetraco + 0.0001 cholesterol-ester-trico + 0.0001 cholesterol-ester-tridec  (endoplasmic reticulum)

53. Steryl-ester acylhydrolase (MAR03730), EC 3.1.1.13
   cholesterol-ester-10,13,16,19-docosa + H2O -> 10,13,16,19-docosatetraenoic acid + cholesterol + H+  (endoplasmic reticulum)
   Genes: LIPA or CEL

54. Acyl-CoA:cholesterol O-acyltransferase (MAR03625), EC 2.3.1.26
   cholesterol + lauroyl-CoA -> cholesterol-ester-laur + CoA  (endoplasmic reticulum)
   Genes: SOAT1 or SOAT2

55. Steryl-ester acylhydrolase (MAR03684), EC 3.1.1.13
   cholesterol-ester-laur + H2O -> cholesterol + H+ + lauric acid  (endoplasmic reticulum)
   Genes: LIPA or CEL

56. Acyl-CoA:cholesterol O-acyltransferase (MAR03626), EC 2.3.1.26
   cholesterol + tridecanoyl-CoA -> cholesterol-ester-tridec + CoA  (endoplasmic reticulum)
   Genes: SOAT1 or SOAT2

57. Steryl-ester acylhydrolase (MAR03685), EC 3.1.1.13
   cholesterol-ester-tridec + H2O -> cholesterol + H+ + tridecylic acid  (endoplasmic reticulum)
   Genes: LIPA or CEL

58. Acyl-CoA:cholesterol O-acyltransferase (MAR03627), EC 2.3.1.26
   cholesterol + myristoyl-CoA -> cholesterol-ester-myrist + CoA  (endoplasmic reticulum)
   Genes: SOAT1 or SOAT2

59. Steryl-ester acylhydrolase (MAR03686), EC 3.1.1.13
   cholesterol-ester-myrist + H2O -> cholesterol + H+ + myristic acid  (endoplasmic reticulum)
   Genes: LIPA or CEL

60. Acyl-CoA:cholesterol O-acyltransferase (MAR03628), EC 2.3.1.26
   (9E)-tetradecenoyl-CoA + cholesterol -> cholesterol-ester-9-tetrade + CoA  (endoplasmic reticulum)
   Genes: SOAT1 or SOAT2

61. Steryl-ester acylhydrolase (MAR03687), EC 3.1.1.13
   cholesterol-ester-9-tetrade + H2O -> (9E)-tetradecenoic acid + cholesterol + H+  (endoplasmic reticulum)
   Genes: LIPA or CEL

62. Acyl-CoA:cholesterol O-acyltransferase (MAR03629), EC 2.3.1.26
   (7Z)-tetradecenoyl-CoA + cholesterol -> cholesterol-ester-7-tetrade + CoA  (endoplasmic reticulum)
   Genes: SOAT1 or SOAT2

63. Steryl-ester acylhydrolase (MAR03688), EC 3.1.1.13
   cholesterol-ester-7-tetrade + H2O -> (7Z)-tetradecenoic acid + cholesterol + H+  (endoplasmic reticulum)
   Genes: LIPA or CEL

64. Acyl-CoA:cholesterol O-acyltransferase (MAR03630), EC 2.3.1.26
   5-tetradecenoyl-CoA + cholesterol -> cholesterol-ester-5-tetra + CoA  (endoplasmic reticulum)
   Genes: SOAT1 or SOAT2

65. Steryl-ester acylhydrolase (MAR03689), EC 3.1.1.13
   cholesterol-ester-5-tetra + H2O -> cholesterol + H+ + physeteric acid  (endoplasmic reticulum)
   Genes: LIPA or CEL

66. Acyl-CoA:cholesterol O-acyltransferase (MAR03631), EC 2.3.1.26
   cholesterol + pentadecanoyl-CoA -> cholesterol-ester-penta + CoA  (endoplasmic reticulum)
   Genes: SOAT1 or SOAT2

67. Steryl-ester acylhydrolase (MAR03690), EC 3.1.1.13
   cholesterol-ester-penta + H2O -> cholesterol + H+ + pentadecylic acid  (endoplasmic reticulum)
   Genes: LIPA or CEL

68. Acyl-CoA:cholesterol O-acyltransferase (MAR03632), EC 2.3.1.26
   cholesterol + palmitoyl-CoA -> cholesterol-ester-palm + CoA  (endoplasmic reticulum)
   Genes: SOAT1 or SOAT2
   Evidence: PMID 2760547, 7822296, 9242919

69. Steryl-ester acylhydrolase (MAR03691), EC 3.1.1.13
   cholesterol-ester-palm + H2O -> cholesterol + H+ + palmitate  (endoplasmic reticulum)
   Genes: LIPA or CEL
   Evidence: PMID 11230747, 8112342

70. Acyl-CoA:cholesterol O-acyltransferase (MAR03633), EC 2.3.1.26
   7-hexadecenoyl-CoA + cholesterol -> cholesterol-ester-7-hexa + CoA  (endoplasmic reticulum)
   Genes: SOAT1 or SOAT2

71. Steryl-ester acylhydrolase (MAR03692), EC 3.1.1.13
   cholesterol-ester-7-hexa + H2O -> 7-palmitoleic acid + cholesterol + H+  (endoplasmic reticulum)
   Genes: LIPA or CEL

72. Acyl-CoA:cholesterol O-acyltransferase (MAR03634), EC 2.3.1.26
   cholesterol + palmitoleoyl-CoA -> cholesterol-ester-palmn + CoA  (endoplasmic reticulum)
   Genes: SOAT1 or SOAT2
   Evidence: PMID 2760547, 7822296, 9242919

73. Steryl-ester acylhydrolase (MAR03693), EC 3.1.1.13
   cholesterol-ester-palmn + H2O -> cholesterol + H+ + palmitolate  (endoplasmic reticulum)
   Genes: LIPA or CEL
   Evidence: PMID 11230747, 8112342

74. Acyl-CoA:cholesterol O-acyltransferase (MAR03635), EC 2.3.1.26
   cholesterol + heptadecanoyl-CoA -> cholesterol-ester-hepta + CoA  (endoplasmic reticulum)
   Genes: SOAT1 or SOAT2

75. Steryl-ester acylhydrolase (MAR03694), EC 3.1.1.13
   cholesterol-ester-hepta + H2O -> cholesterol + H+ + margaric acid  (endoplasmic reticulum)
   Genes: LIPA or CEL

76. Acyl-CoA:cholesterol O-acyltransferase (MAR03636), EC 2.3.1.26
   (10Z)-heptadecenoyl-CoA + cholesterol -> cholesterol-ester-10-hepta + CoA  (endoplasmic reticulum)
   Genes: SOAT1 or SOAT2

77. Steryl-ester acylhydrolase (MAR03695), EC 3.1.1.13
   cholesterol-ester-10-hepta + H2O -> (10Z)-heptadecenoic acid + cholesterol + H+  (endoplasmic reticulum)
   Genes: LIPA or CEL

78. Acyl-CoA:cholesterol O-acyltransferase (MAR03637), EC 2.3.1.26
   9-heptadecenoyl-CoA + cholesterol -> cholesterol-ester-9-heptade + CoA  (endoplasmic reticulum)
   Genes: SOAT1 or SOAT2

79. Steryl-ester acylhydrolase (MAR03696), EC 3.1.1.13
   cholesterol-ester-9-heptade + H2O -> 9-heptadecylenic acid + cholesterol + H+  (endoplasmic reticulum)
   Genes: LIPA or CEL

80. Acyl-CoA:cholesterol O-acyltransferase (MAR03638), EC 2.3.1.26
   cholesterol + stearoyl-CoA -> cholesterol-ester-stea + CoA  (endoplasmic reticulum)
   Genes: SOAT1 or SOAT2
   Evidence: PMID 2760547, 7822296, 9242919

81. Steryl-ester acylhydrolase (MAR03697), EC 3.1.1.13
   cholesterol-ester-stea + H2O -> cholesterol + H+ + stearate  (endoplasmic reticulum)
   Genes: LIPA or CEL
   Evidence: PMID 11230747, 8112342

82. Acyl-CoA:cholesterol O-acyltransferase (MAR03639), EC 2.3.1.26
   (13Z)-octadecenoyl-CoA + cholesterol -> cholesterol-ester-13-octade + CoA  (endoplasmic reticulum)
   Genes: SOAT1 or SOAT2

83. Steryl-ester acylhydrolase (MAR03698), EC 3.1.1.13
   cholesterol-ester-13-octade + H2O -> (13Z)-octadecenoic acid + cholesterol + H+  (endoplasmic reticulum)
   Genes: LIPA or CEL

84. Acyl-CoA:cholesterol O-acyltransferase (MAR03640), EC 2.3.1.26
   cholesterol + cis-vaccenoyl-CoA -> cholesterol-ester-cis-vac + CoA  (endoplasmic reticulum)
   Genes: SOAT1 or SOAT2

85. Steryl-ester acylhydrolase (MAR03699), EC 3.1.1.13
   cholesterol-ester-cis-vac + H2O -> cholesterol + cis-vaccenic acid + H+  (endoplasmic reticulum)
   Genes: LIPA or CEL

86. Acyl-CoA:cholesterol O-acyltransferase (MAR03641), EC 2.3.1.26
   cholesterol + oleoyl-CoA -> cholesterol-ester-ol + CoA  (endoplasmic reticulum)
   Genes: SOAT1 or SOAT2
   Evidence: PMID 2760547, 7822296, 9242919

87. Steryl-ester acylhydrolase (MAR03700), EC 3.1.1.13
   cholesterol-ester-ol + H2O -> cholesterol + H+ + oleate  (endoplasmic reticulum)
   Genes: LIPA or CEL
   Evidence: PMID 11230747, 8112342

88. Acyl-CoA:cholesterol O-acyltransferase (MAR03642), EC 2.3.1.26
   (9E)-octadecenoyl-CoA + cholesterol -> cholesterol-ester-9-octa + CoA  (endoplasmic reticulum)
   Genes: SOAT1 or SOAT2

89. Steryl-ester acylhydrolase (MAR03701), EC 3.1.1.13
   cholesterol-ester-9-octa + H2O -> cholesterol + elaidate + H+  (endoplasmic reticulum)
   Genes: LIPA or CEL

90. Acyl-CoA:cholesterol O-acyltransferase (MAR03643), EC 2.3.1.26
   (7Z)-octadecenoyl-CoA + cholesterol -> cholesterol-ester-7-octade + CoA  (endoplasmic reticulum)
   Genes: SOAT1 or SOAT2

91. Steryl-ester acylhydrolase (MAR03702), EC 3.1.1.13
   cholesterol-ester-7-octade + H2O -> (7Z)-octadecenoic acid + cholesterol + H+  (endoplasmic reticulum)
   Genes: LIPA or CEL

92. Acyl-CoA:cholesterol O-acyltransferase (MAR03644), EC 2.3.1.26
   (6Z,9Z)-octadecadienoyl-CoA + cholesterol -> cholesterol-ester-6,9-octa + CoA  (endoplasmic reticulum)
   Genes: SOAT1 or SOAT2

93. Steryl-ester acylhydrolase (MAR03703), EC 3.1.1.13
   cholesterol-ester-6,9-octa + H2O -> (6Z,9Z)-octadecadienoic acid + cholesterol + H+  (endoplasmic reticulum)
   Genes: LIPA or CEL

94. Acyl-CoA:cholesterol O-acyltransferase (MAR03645), EC 2.3.1.26
   cholesterol + nonadecanoyl-CoA -> cholesterol-ester-nanode + CoA  (endoplasmic reticulum)
   Genes: SOAT1 or SOAT2

95. Steryl-ester acylhydrolase (MAR03704), EC 3.1.1.13
   cholesterol-ester-nanode + H2O -> cholesterol + H+ + nonadecylic acid  (endoplasmic reticulum)
   Genes: LIPA or CEL

96. Acyl-CoA:cholesterol O-acyltransferase (MAR03646), EC 2.3.1.26
   cholesterol + eicosanoyl-CoA -> cholesterol-ester-eico + CoA  (endoplasmic reticulum)
   Genes: SOAT1 or SOAT2

97. Steryl-ester acylhydrolase (MAR03705), EC 3.1.1.13
   cholesterol-ester-eico + H2O -> cholesterol + eicosanoate + H+  (endoplasmic reticulum)
   Genes: LIPA or CEL

98. Acyl-CoA:cholesterol O-acyltransferase (MAR03647), EC 2.3.1.26
   (13Z)-eicosenoyl-CoA + cholesterol -> cholesterol-ester-13-eicose + CoA  (endoplasmic reticulum)
   Genes: SOAT1 or SOAT2

99. Steryl-ester acylhydrolase (MAR03706), EC 3.1.1.13
   cholesterol-ester-13-eicose + H2O -> (13Z)-eicosenoic acid + cholesterol + H+  (endoplasmic reticulum)
   Genes: LIPA or CEL

100. Acyl-CoA:cholesterol O-acyltransferase (MAR03648), EC 2.3.1.26
   (11Z)-eicosenoyl-CoA + cholesterol -> cholesterol-ester-11-eico + CoA  (endoplasmic reticulum)
   Genes: SOAT1 or SOAT2

101. Steryl-ester acylhydrolase (MAR03707), EC 3.1.1.13
   cholesterol-ester-11-eico + H2O -> cholesterol + cis-gondoic acid + H+  (endoplasmic reticulum)
   Genes: LIPA or CEL

102. Acyl-CoA:cholesterol O-acyltransferase (MAR03649), EC 2.3.1.26
   9-eicosenoyl-CoA + cholesterol -> cholesterol-ester-9-eicose + CoA  (endoplasmic reticulum)
   Genes: SOAT1 or SOAT2

103. Steryl-ester acylhydrolase (MAR03708), EC 3.1.1.13
   cholesterol-ester-9-eicose + H2O -> 9-eicosenoic acid + cholesterol + H+  (endoplasmic reticulum)
   Genes: LIPA or CEL

104. Acyl-CoA:cholesterol O-acyltransferase (MAR03650), EC 2.3.1.26
   (8Z,11Z)-eicosadienoyl-CoA + cholesterol -> cholesterol-ester-8,11-eico + CoA  (endoplasmic reticulum)
   Genes: SOAT1 or SOAT2

105. Steryl-ester acylhydrolase (MAR03709), EC 3.1.1.13
   cholesterol-ester-8,11-eico + H2O -> 8,11-eicosadienoic acid + cholesterol + H+  (endoplasmic reticulum)
   Genes: LIPA or CEL

106. Acyl-CoA:cholesterol O-acyltransferase (MAR03651), EC 2.3.1.26
   (5Z,8Z,11Z)-eicosatrienoyl-CoA + cholesterol -> cholesterol-ester-5,8,11-eico + CoA  (endoplasmic reticulum)
   Genes: SOAT1 or SOAT2

107. Steryl-ester acylhydrolase (MAR03710), EC 3.1.1.13
   cholesterol-ester-5,8,11-eico + H2O -> cholesterol + H+ + mead acid  (endoplasmic reticulum)
   Genes: LIPA or CEL

108. Acyl-CoA:cholesterol O-acyltransferase (MAR03652), EC 2.3.1.26
   cholesterol + heneicosanoyl-CoA -> cholesterol-ester-heneico + CoA  (endoplasmic reticulum)
   Genes: SOAT1 or SOAT2

109. Steryl-ester acylhydrolase (MAR03711), EC 3.1.1.13
   cholesterol-ester-heneico + H2O -> cholesterol + H+ + heneicosanoic acid  (endoplasmic reticulum)
   Genes: LIPA or CEL

110. Acyl-CoA:cholesterol O-acyltransferase (MAR03653), EC 2.3.1.26
   cholesterol + docosanoyl-CoA -> cholesterol-ester-docosa + CoA  (endoplasmic reticulum)
   Genes: SOAT1 or SOAT2

111. Steryl-ester acylhydrolase (MAR03712), EC 3.1.1.13
   cholesterol-ester-docosa + H2O -> behenic acid + cholesterol + H+  (endoplasmic reticulum)
   Genes: LIPA or CEL

112. Acyl-CoA:cholesterol O-acyltransferase (MAR03654), EC 2.3.1.26
   (13Z)-docosenoyl-CoA + cholesterol -> cholesterol-ester-13-docose + CoA  (endoplasmic reticulum)
   Genes: SOAT1 or SOAT2

113. Steryl-ester acylhydrolase (MAR03713), EC 3.1.1.13
   cholesterol-ester-13-docose + H2O -> cholesterol + cis-erucic acid + H+  (endoplasmic reticulum)
   Genes: LIPA or CEL

114. Acyl-CoA:cholesterol O-acyltransferase (MAR03655), EC 2.3.1.26
   (11Z)-docosenoyl-CoA + cholesterol -> cholesterol-ester-11-docose + CoA  (endoplasmic reticulum)
   Genes: SOAT1 or SOAT2

115. Steryl-ester acylhydrolase (MAR03714), EC 3.1.1.13
   cholesterol-ester-11-docose + H2O -> cholesterol + cis-cetoleic acid + H+  (endoplasmic reticulum)
   Genes: LIPA or CEL

116. Acyl-CoA:cholesterol O-acyltransferase (MAR03656), EC 2.3.1.26
   cholesterol + tricosanoyl-CoA -> cholesterol-ester-trico + CoA  (endoplasmic reticulum)
   Genes: SOAT1 or SOAT2

117. Steryl-ester acylhydrolase (MAR03715), EC 3.1.1.13
   cholesterol-ester-trico + H2O -> cholesterol + H+ + tricosanoic acid  (endoplasmic reticulum)
   Genes: LIPA or CEL

118. Acyl-CoA:cholesterol O-acyltransferase (MAR03657), EC 2.3.1.26
   cholesterol + tetracosanoyl-CoA -> cholesterol-ester-tetraco + CoA  (endoplasmic reticulum)
   Genes: SOAT1 or SOAT2

119. Steryl-ester acylhydrolase (MAR03716), EC 3.1.1.13
   cholesterol-ester-tetraco + H2O -> cholesterol + H+ + lignocerate  (endoplasmic reticulum)
   Genes: LIPA or CEL

120. Acyl-CoA:cholesterol O-acyltransferase (MAR03658), EC 2.3.1.26
   (15Z)-tetracosenoyl-CoA + cholesterol -> cholesterol-ester-15-tetra + CoA  (endoplasmic reticulum)
   Genes: SOAT1 or SOAT2

121. Steryl-ester acylhydrolase (MAR03717), EC 3.1.1.13
   cholesterol-ester-15-tetra + H2O -> cholesterol + H+ + nervonic acid  (endoplasmic reticulum)
   Genes: LIPA or CEL

122. Acyl-CoA:cholesterol O-acyltransferase (MAR03659), EC 2.3.1.26
   cholesterol + hexacosanoyl-CoA -> cholesterol-ester-hexacosa + CoA  (endoplasmic reticulum)
   Genes: SOAT1 or SOAT2

123. Steryl-ester acylhydrolase (MAR03718), EC 3.1.1.13
   cholesterol-ester-hexacosa + H2O -> cerotic acid + cholesterol + H+  (endoplasmic reticulum)
   Genes: LIPA or CEL

124. Acyl-CoA:cholesterol O-acyltransferase (MAR03660), EC 2.3.1.26
   cholesterol + hexacosenoyl-CoA -> cholesterol-ester-hexecose + CoA  (endoplasmic reticulum)
   Genes: SOAT1 or SOAT2

125. Steryl-ester acylhydrolase (MAR03719), EC 3.1.1.13
   cholesterol-ester-hexecose + H2O -> cholesterol + H+ + ximenic acid  (endoplasmic reticulum)
   Genes: LIPA or CEL

126. Acyl-CoA:cholesterol O-acyltransferase (MAR03661), EC 2.3.1.26
   cholesterol + linolenoyl-CoA -> cholesterol-ester-linolen + CoA  (endoplasmic reticulum)
   Genes: SOAT1 or SOAT2
   Evidence: PMID 2760547, 7822296, 9242919

127. Steryl-ester acylhydrolase (MAR03720), EC 3.1.1.13
   cholesterol-ester-linolen + H2O -> cholesterol + H+ + linolenate  (endoplasmic reticulum)
   Genes: LIPA or CEL
   Evidence: PMID 11230747, 8112342

128. Acyl-CoA:cholesterol O-acyltransferase (MAR03662), EC 2.3.1.26
   (6Z,9Z,12Z,15Z)-octadecatetraenoyl-CoA + cholesterol -> cholesterol-ester-6,9,12,15-octa + CoA  (endoplasmic reticulum)
   Genes: SOAT1 or SOAT2

129. Steryl-ester acylhydrolase (MAR03721), EC 3.1.1.13
   cholesterol-ester-6,9,12,15-octa + H2O -> cholesterol + H+ + stearidonic acid  (endoplasmic reticulum)
   Genes: LIPA or CEL

130. Acyl-CoA:cholesterol O-acyltransferase (MAR03663), EC 2.3.1.26
   (8Z,11Z,14Z,17Z)-eicosatetraenoyl-CoA + cholesterol -> cholesterol-ester-8,11,14,17-eico + CoA  (endoplasmic reticulum)
   Genes: SOAT1 or SOAT2

131. Steryl-ester acylhydrolase (MAR03722), EC 3.1.1.13
   cholesterol-ester-8,11,14,17-eico + H2O -> cholesterol + H+ + omega-3-arachidonic acid  (endoplasmic reticulum)
   Genes: LIPA or CEL

132. Acyl-CoA:cholesterol O-acyltransferase (MAR03664), EC 2.3.1.26
   (5Z,8Z,11Z,14Z,17Z)-eicosapentaenoyl-CoA + cholesterol -> cholesterol-ester-5,8,11,14,17-eico + CoA  (endoplasmic reticulum)
   Genes: SOAT1 or SOAT2

133. Steryl-ester acylhydrolase (MAR03723), EC 3.1.1.13
   cholesterol-ester-5,8,11,14,17-eico + H2O -> cholesterol + EPA + H+  (endoplasmic reticulum)
   Genes: LIPA or CEL

134. Acyl-CoA:cholesterol O-acyltransferase (MAR03665), EC 2.3.1.26
   (7Z,10Z,13Z,16Z,19Z)-docosapentaenoyl-CoA + cholesterol -> cholesterol-ester-7,10,13,16,19-docosa + CoA  (endoplasmic reticulum)
   Genes: SOAT1 or SOAT2

135. Steryl-ester acylhydrolase (MAR03724), EC 3.1.1.13
   cholesterol-ester-7,10,13,16,19-docosa + H2O -> cholesterol + DPA + H+  (endoplasmic reticulum)
   Genes: LIPA or CEL

136. Acyl-CoA:cholesterol O-acyltransferase (MAR03666), EC 2.3.1.26
   (9Z,12Z,15Z,18Z,21Z)-tetracosapentaenoyl-CoA + cholesterol -> cholesterol-ester-9,12,15,18,21-tetra + CoA  (endoplasmic reticulum)
   Genes: SOAT1 or SOAT2

137. Steryl-ester acylhydrolase (MAR03725), EC 3.1.1.13
   cholesterol-ester-9,12,15,18,21-tetra + H2O -> (9Z,12Z,15Z,18Z,21Z)-TPA + cholesterol + H+  (endoplasmic reticulum)
   Genes: LIPA or CEL

138. Acyl-CoA:cholesterol O-acyltransferase (MAR03667), EC 2.3.1.26
   (6Z,9Z,12Z,15Z,18Z,21Z)-tetracosahexaenoyl-CoA + cholesterol -> cholesterol-ester-6,9,12,15,18,21-tetra + CoA  (endoplasmic reticulum)
   Genes: SOAT1 or SOAT2

139. Steryl-ester acylhydrolase (MAR03726), EC 3.1.1.13
   cholesterol-ester-6,9,12,15,18,21-tetra + H2O -> (6Z,9Z,12Z,15Z,18Z,21Z)-THA + cholesterol + H+  (endoplasmic reticulum)
   Genes: LIPA or CEL

140. Acyl-CoA:cholesterol O-acyltransferase (MAR03668), EC 2.3.1.26
   (4Z,7Z,10Z,13Z,16Z,19Z)-docosahexaenoyl-CoA + cholesterol -> cholesterol-ester-4,7,10,13,16,19-doco + CoA  (endoplasmic reticulum)
   Genes: SOAT1 or SOAT2

141. Steryl-ester acylhydrolase (MAR03727), EC 3.1.1.13
   cholesterol-ester-4,7,10,13,16,19-doco + H2O -> cholesterol + DHA + H+  (endoplasmic reticulum)
   Genes: LIPA or CEL

142. Acyl-CoA:cholesterol O-acyltransferase (MAR03669), EC 2.3.1.26
   (11Z,14Z,17Z)-eicosatrienoyl-CoA + cholesterol -> cholesterol-ester-11,14,17-eico + CoA  (endoplasmic reticulum)
   Genes: SOAT1 or SOAT2

143. Steryl-ester acylhydrolase (MAR03728), EC 3.1.1.13
   cholesterol-ester-11,14,17-eico + H2O -> (11Z,14Z,17Z)-eicosatrienoic acid + cholesterol + H+  (endoplasmic reticulum)
   Genes: LIPA or CEL

144. Acyl-CoA:cholesterol O-acyltransferase (MAR03670), EC 2.3.1.26
   13,16,19-docosatrienoyl-CoA + cholesterol -> cholesterol-ester-13,16,19-doco + CoA  (endoplasmic reticulum)
   Genes: SOAT1 or SOAT2

145. Steryl-ester acylhydrolase (MAR03729), EC 3.1.1.13
   cholesterol-ester-13,16,19-doco + H2O -> 13,16,19-docosatrienoic acid + cholesterol + H+  (endoplasmic reticulum)
   Genes: LIPA or CEL

146. Acyl-CoA:cholesterol O-acyltransferase (MAR03671), EC 2.3.1.26
   10,13,16,19-docosatetraenoyl-CoA + cholesterol -> cholesterol-ester-10,13,16,19-docosa + CoA  (endoplasmic reticulum)
   Genes: SOAT1 or SOAT2

147. Acyl-CoA:cholesterol O-acyltransferase (MAR03672), EC 2.3.1.26
   12,15,18,21-tetracosatetraenoyl-CoA + cholesterol -> cholesterol-ester-12,15,18,21-tetracosa + CoA  (endoplasmic reticulum)
   Genes: SOAT1 or SOAT2

148. Steryl-ester acylhydrolase (MAR03731), EC 3.1.1.13
   cholesterol-ester-12,15,18,21-tetracosa + H2O -> 12,15,18,21-tetracosatetraenoic acid + cholesterol + H+  (endoplasmic reticulum)
   Genes: LIPA or CEL

149. Acyl-CoA:cholesterol O-acyltransferase (MAR03673), EC 2.3.1.26
   cholesterol + linoleoyl-CoA -> cholesterol-ester-lin + CoA  (endoplasmic reticulum)
   Genes: SOAT1 or SOAT2
   Evidence: PMID 2760547, 7822296, 9242919

150. Steryl-ester acylhydrolase (MAR03732), EC 3.1.1.13
   cholesterol-ester-lin + H2O -> cholesterol + H+ + linoleate  (endoplasmic reticulum)
   Genes: LIPA or CEL
   Evidence: PMID 11230747, 8112342

151. Acyl-CoA:cholesterol O-acyltransferase (MAR03674), EC 2.3.1.26
   cholesterol + gamma-linolenoyl-CoA -> cholesterol-ester-gamma-lin + CoA  (endoplasmic reticulum)
   Genes: SOAT1 or SOAT2
   Evidence: PMID 2760547, 7822296, 9242919

152. Steryl-ester acylhydrolase (MAR03733), EC 3.1.1.13
   cholesterol-ester-gamma-lin + H2O -> cholesterol + gamma-linolenate + H+  (endoplasmic reticulum)
   Genes: LIPA or CEL
   Evidence: PMID 11230747, 8112342

153. Acyl-CoA:cholesterol O-acyltransferase (MAR03675), EC 2.3.1.26
   cholesterol + dihomo-gamma-linolenoyl-CoA -> cholesterol-ester-dihomo-gamma + CoA  (endoplasmic reticulum)
   Genes: SOAT1 or SOAT2

154. Steryl-ester acylhydrolase (MAR03734), EC 3.1.1.13
   cholesterol-ester-dihomo-gamma + H2O -> cholesterol + dihomo-gamma-linolenate + H+  (endoplasmic reticulum)
   Genes: LIPA or CEL

155. Acyl-CoA:cholesterol O-acyltransferase (MAR03676), EC 2.3.1.26
   arachidonyl-CoA + cholesterol -> cholesterol-ester-arach + CoA  (endoplasmic reticulum)
   Genes: SOAT1 or SOAT2
   Evidence: PMID 2760547, 7822296, 9242919

156. Steryl-ester acylhydrolase (MAR03735), EC 3.1.1.13
   cholesterol-ester-arach + H2O -> arachidonate + cholesterol + H+  (endoplasmic reticulum)
   Genes: LIPA or CEL
   Evidence: PMID 11230747, 8112342

157. Acyl-CoA:cholesterol O-acyltransferase (MAR03677), EC 2.3.1.26
   (7Z,10Z,13Z,16Z)-docosatetraenoyl-CoA + cholesterol -> cholesterol-ester-7,10,13,16-docosa + CoA  (endoplasmic reticulum)
   Genes: SOAT1 or SOAT2

158. Steryl-ester acylhydrolase (MAR03736), EC 3.1.1.13
   cholesterol-ester-7,10,13,16-docosa + H2O -> adrenic acid + cholesterol + H+  (endoplasmic reticulum)
   Genes: LIPA or CEL

159. Acyl-CoA:cholesterol O-acyltransferase (MAR03678), EC 2.3.1.26
   (9Z,12Z,15Z,18Z)-tetracosatetraenoyl-CoA + cholesterol -> cholesterol-ester-9,12,15,18-tetraco + CoA  (endoplasmic reticulum)
   Genes: SOAT1 or SOAT2

160. Steryl-ester acylhydrolase (MAR03737), EC 3.1.1.13
   cholesterol-ester-9,12,15,18-tetraco + H2O -> (9Z,12Z,15Z,18Z)-TTA + cholesterol + H+  (endoplasmic reticulum)
   Genes: LIPA or CEL

161. Acyl-CoA:cholesterol O-acyltransferase (MAR03679), EC 2.3.1.26
   (6Z,9Z,12Z,15Z,18Z)-tetracosapentaenoyl-CoA + cholesterol -> cholesterol-ester-6,9,12,15,18-tetraco + CoA  (endoplasmic reticulum)
   Genes: SOAT1 or SOAT2

162. Steryl-ester acylhydrolase (MAR03738), EC 3.1.1.13
   cholesterol-ester-6,9,12,15,18-tetraco + H2O -> (6Z,9Z,12Z,15Z,18Z)-TPA + cholesterol + H+  (endoplasmic reticulum)
   Genes: LIPA or CEL

163. Acyl-CoA:cholesterol O-acyltransferase (MAR03680), EC 2.3.1.26
   (4Z,7Z,10Z,13Z,16Z)-docosapentaenoyl-CoA + cholesterol -> cholesterol-ester-4,7,10,13,16-docosa + CoA  (endoplasmic reticulum)
   Genes: SOAT1 or SOAT2

164. Steryl-ester acylhydrolase (MAR03739), EC 3.1.1.13
   cholesterol-ester-4,7,10,13,16-docosa + H2O -> (4Z,7Z,10Z,13Z,16Z)-DPA + cholesterol + H+  (endoplasmic reticulum)
   Genes: LIPA or CEL

165. Acyl-CoA:cholesterol O-acyltransferase (MAR03681), EC 2.3.1.26
   (11Z,14Z)-eicosadienoyl-CoA + cholesterol -> cholesterol-ester-11,14-eicosa + CoA  (endoplasmic reticulum)
   Genes: SOAT1 or SOAT2

166. Steryl-ester acylhydrolase (MAR03740), EC 3.1.1.13
   cholesterol-ester-11,14-eicosa + H2O -> (11Z,14Z)-eicosadienoic acid + cholesterol + H+  (endoplasmic reticulum)
   Genes: LIPA or CEL

167. Acyl-CoA:cholesterol O-acyltransferase (MAR03682), EC 2.3.1.26
   (13Z,16Z)-docosadienoyl-CoA + cholesterol -> cholesterol-ester-13,16-docosa + CoA  (endoplasmic reticulum)
   Genes: SOAT1 or SOAT2

168. Steryl-ester acylhydrolase (MAR03741), EC 3.1.1.13
   cholesterol-ester-13,16-docosa + H2O -> (13Z,16Z)-docosadienoic acid + cholesterol + H+  (endoplasmic reticulum)
   Genes: LIPA or CEL

169. Acyl-CoA:cholesterol O-acyltransferase (MAR03683), EC 2.3.1.26
   10,13,16-docosatrienoyl-CoA + cholesterol -> cholesterol-ester-10,13,16-docosa + CoA  (endoplasmic reticulum)
   Genes: SOAT1 or SOAT2

170. Steryl-ester acylhydrolase (MAR03742), EC 3.1.1.13
   cholesterol-ester-10,13,16-docosa + H2O -> 10,13,16-docosatriynoic acid + cholesterol + H+  (endoplasmic reticulum)
   Genes: LIPA or CEL

171. Steryl-ester acylhydrolase (MAR03539), EC 3.1.1.13
   cholesterol-ester-tridec + H2O -> cholesterol + H+ + tridecylic acid  (lysosome)
   Genes: LIPA or CEL

172. Steryl-ester acylhydrolase (MAR03544), EC 3.1.1.13
   cholesterol-ester-penta + H2O -> cholesterol + H+ + pentadecylic acid  (lysosome)
   Genes: LIPA or CEL

173. Steryl-ester acylhydrolase (MAR03545), EC 3.1.1.13
   cholesterol-ester-palm + H2O -> cholesterol + H+ + palmitate  (lysosome)
   Genes: LIPA or CEL
   Evidence: PMID 11230747, 8112342

174. Steryl-ester acylhydrolase (MAR03547), EC 3.1.1.13
   cholesterol-ester-palmn + H2O -> cholesterol + H+ + palmitolate  (lysosome)
   Genes: LIPA or CEL

175. Steryl-ester acylhydrolase (MAR03551), EC 3.1.1.13
   cholesterol-ester-stea + H2O -> cholesterol + H+ + stearate  (lysosome)
   Genes: LIPA or CEL
   Evidence: PMID 11230747, 8112342

176. Steryl-ester acylhydrolase (MAR03552), EC 3.1.1.13
   cholesterol-ester-ol + H2O -> cholesterol + H+ + oleate  (lysosome)
   Genes: LIPA or CEL
   Evidence: PMID 11230747, 8112342

177. Steryl-ester acylhydrolase (MAR03558), EC 3.1.1.13
   cholesterol-ester-nanode + H2O -> cholesterol + H+ + nonadecylic acid  (lysosome)
   Genes: LIPA or CEL

178. Steryl-ester acylhydrolase (MAR03569), EC 3.1.1.13
   cholesterol-ester-trico + H2O -> cholesterol + H+ + tricosanoic acid  (lysosome)
   Genes: LIPA or CEL

179. Steryl-ester acylhydrolase (MAR03570), EC 3.1.1.13
   cholesterol-ester-tetraco + H2O -> cholesterol + H+ + lignocerate  (lysosome)
   Genes: LIPA or CEL